A KEGG organism pathway
Organism: Pseudomonas sp. LPH1 (Prokaryotes > Bacteria > other Gammaproteobacteria > Pseudomonas)
Projected from a reference pathway through KEGG orthologs, so not all of it need apply to this organism.
Only part of this genome's gene assignments is listed here.

[Reactions]
* (R)-2-Methylmalate <=> 2-Methylmaleate. (R)-2-Methylmalate <=> 2-Methylmaleate + H2O (R03896, EC 4.2.1.35). Catalysed by 3-isopropylmalate/(R)-2-methylmalate dehydratase large subunit: BHQ29_12730.
* 2-Methylmaleate <=> D-erythro-3-Methylmalate. 2-Methylmaleate + H2O <=> D-erythro-3-Methylmalate (R03898, EC 4.2.1.35). Catalysed by 3-isopropylmalate/(R)-2-methylmalate dehydratase large subunit: BHQ29_12730.
* Pyruvate => (S)-2-Acetolactate. (S)-2-Acetolactate + CO2 <=> 2 Pyruvate (R00226, EC 2.2.1.6). Catalysed by acetolactate synthase I/II/III large subunit: BHQ29_10855; acetolactate synthase I/III small subunit: BHQ29_04035.

This pathway is C5-Branched dibasic acid metabolism - Pseudomonas sp. LPH1.
KEGG pathway pslp00660
Class: Metabolism > Carbohydrate metabolism
